Starch and sucrose metabolism in [Clostridium] leptum DSM 753
Subsystem of . (ModelSEED/MicrobiomeNotebooks), a genome-scale metabolic model of [Clostridium] leptum DSM 753. It holds 9 reactions and 7 genes.
The model file names no subsystems; reactions are grouped by the subsystem or pathway that their identifiers have in BiGG, VMH, KEGG or MetaCyc, so a group may be only a fragment of its pathway.

- ATP + Glucose-1-phosphate -> PPi + ADPglucose in the cytosol. ATP:alpha-D-glucose-1-phosphate adenylyltransferase (EC 2.7.7.27), encoded by OMPHBF_11115 and OMPHBF_11120.
- Phosphate + TRHL <-> D-Glucose + beta-D-Glucose 1-phosphate in the cytosol. alpha,alpha-Trehalose:orthophosphate beta-D-glucosyltransferase (EC 2.4.1.64), encoded by OMPHBF_13110 and OMPHBF_13110.
- Maltose + Maltotetraose <-> D-Glucose + Maltopentaose in the cytosol. Amylomaltase (maltotetraose) (EC 2.4.1.25, 2.4.1.8, 3.2.1.20), encoded by OMPHBF_14000.
- Phosphate + Maltose <-> D-Glucose + beta-D-Glucose 1-phosphate in the cytosol. Maltose:phosphate 1-beta-D-glucosyltransferase (EC 2.4.1.8), encoded by OMPHBF_13110 and OMPHBF_13110.
- Maltose + Maltopentaose <-> D-Glucose + Maltohexaose in the cytosol. Amylomaltase (maltopentaose) (EC 2.4.1.25, 2.4.1.8, 3.2.1.20), encoded by OMPHBF_14000.
- Maltose + Amylotriose <-> D-Glucose + Maltotetraose in the cytosol. Amylomaltase (maltotriose) (EC 2.4.1.25, 2.4.1.8, 3.2.1.20), encoded by OMPHBF_14000.
- beta-D-Glucose 1-phosphate <-> beta-D-Glucose 6-phosphate in the cytosol. beta-D-Glucose 1-phosphate 1,6-phosphomutase (EC 5.4.2.6), encoded by OMPHBF_13120.
- H2O + 6-Phosphosucrose <-> D-glucose-6-phosphate + D-Fructose in the cytosol. Sucrose 6-phosphate fructohydrolase (EC 3.2.1.26), encoded by OMPHBF_09225.
- H2O + CELB -> 2 D-Glucose in the cytosol. cellobiose glucohydrolase (EC 3.2.1.21, 3.2.1.74), encoded by OMPHBF_11230.

Genes: OMPHBF_14000, OMPHBF_11115, OMPHBF_11120, OMPHBF_13110, OMPHBF_13120, OMPHBF_09225, OMPHBF_11230